Model Exported from COBRA Toolbox (emilpaulitz/PCM): MetaCyc:inosine-5'-phosphate biosynthesis II
Organism: Arabidopsis thaliana
5 reactions and 7 genes.

1. IMP 1,2-hydrolase (decyclizing), EC 3.5.4.10
   H2O, water + Inosine 5-Monophosphate <-> 5-Formamidoimidazole-4-carboxamide ribotide  (chloroplast)
   Genes: LOC125210713 or lcl_NC_062967.1_prot_XP_047966246.1_252 or lcl_NC_062967.1_prot_XP_047966247.1_253 or lcl_NC_062967.1_prot_XP_047966249.1_254

2. 1-(5-phospho-D-ribosyl)-5-amino-4-imidazolecarboxylate carboxy-lyase, EC 4.1.1.21
   H+, proton + 5-amino-1-(5-phosphonato-D-ribosyl)imidazolium-4-carboxylate <-> CO2, carbon dioxide + 5-Aminoimidazole ribonucleotide  (chloroplast)
   Genes: LOC125208971

3. PIMCAR carboxy-lyase, EC 4.1.1.21
   CO2, carbon dioxide + 5-Aminoimidazole ribonucleotide -> H+, proton + 5-amino-1-(5-phosphonato-D-ribosyl)imidazolium-4-carboxylate  (chloroplast)
   Genes: LOC125208971

4. SAICAR synthetase, EC 6.3.2.6
   Adenosine 5-triphosphate + Aspartate + 5-amino-1-(5-phosphonato-D-ribosyl)imidazolium-4-carboxylate -> Adenosine 5-diphosphate + Orthophosphate + 2 H+, proton + (2S)-2-[5-amino-1-(5-O-phosphonato-beta-D-ribosyl)imidazole-4-carboxamido]succinate  (chloroplast)
   Genes: LOC125204136 or LOC125209207

5. 1-(5'-phosphoribosyl)-5-amino-4-(N-succinocarboxamide)-imidazole AMP-lyase, EC 4.3.2.2
   (2S)-2-[5-amino-1-(5-O-phosphonato-beta-D-ribosyl)imidazole-4-carboxamido]succinate -> Fumarate + 5-amino-1-(5-phospho-D-ribosyl)imidazole-4-carboxamide  (chloroplast)

Genes: LOC125210713, lcl_NC_062967.1_prot_XP_047966246.1_252, lcl_NC_062967.1_prot_XP_047966247.1_253, lcl_NC_062967.1_prot_XP_047966249.1_254, LOC125208971, LOC125204136, LOC125209207